Cardiolipin Biosynthesis CL(14:1(9Z)/18:1(9Z)/20:1(11Z)/20:4(5Z,8Z,11Z,14Z)) (SMP0097485, PW098508)

Organism: Drosophila melanogaster
Category: Metabolite Pathway / Metabolic

Summary:
Cardiolipin (CL) is an important component of the inner mitochondrial membrane where it constitutes about 20% of the total lipid composition. It is essential for the optimal function of numerous enzymes that are involved in mitochondrial energy metabolism (Wikipedia). Cardiolipin biosynthesis occurs mainly in the mitochondria, but there also exists an alternative synthesis route for CDP-diacylglycerol that takes place in the endoplasmic reticulum. This second route may supplement this pathway. All membrane-localized enzymes are coloured dark green in the image. First, dihydroxyacetone phosphate (or glycerone phosphate) from glycolysis is used by the cytosolic enzyme glycerol-3-phosphate dehydrogenase [NAD(+)] to synthesize sn-glycerol 3-phosphate. Second, the mitochondrial outer membrane enzyme glycerol-3-phosphate acyltransferase esterifies an acyl-group to the sn-1 position of sn-glycerol 3-phosphate to form 1-acyl-sn-glycerol 3-phosphate (lysophosphatidic acid or LPA). Third, the enzyme 1-acyl-sn-glycerol-3-phosphate acyltransferase converts LPA into phosphatidic acid (PA or 1,2-diacyl-sn-glycerol 3-phosphate) by esterifying an acyl-group to the sn-2 position of the glycerol backbone. PA is then transferred to the inner mitochondrial membrane to continue cardiolipin synthesis. Fourth, magnesium-dependent phosphatidate cytidylyltransferase catalyzes the conversion of PA into CDP-diacylglycerol. Fifth, CDP-diacylglycerol--glycerol-3-phosphate 3-phosphatidyltransferase synthesizes phosphatidylglycerophosphate (PGP). Sixth, phosphatidylglycerophosphatase and protein-tyrosine phosphatase dephosphorylates PGP to form phosphatidylglycerol (PG). Last, cardiolipin synthase catalyzes the synthesis of cardiolipin by transferring a phosphatidyl group from a second CDP-diacylglycerol to PG. It requires a divalent metal cation cofactor.

Steps:
1. NADH + Dihydroxyacetone phosphate + Hydrogen Ion => NAD + Glycerol 3-phosphate; enzyme: Glycerol-3-phosphate dehydrogenase [NAD(+)], cytoplasmic (Gpdh)
2. Myristoleoyl-CoA + Glycerol 3-phosphate => Coenzyme A + LPA(14:1(9Z)/0:0); enzyme: BcDNA.GH07066 (mino)
3. Oleoyl-CoA + LPA(14:1(9Z)/0:0) => Coenzyme A + PA(14:1(9Z)/18:1(9Z)); enzyme: 1-acyl-sn-glycerol-3-phosphate acyltransferase (Agpat1)
4. Transport: PA(14:1(9Z)/18:1(9Z)) [Mitochondrial Outer Membrane] => PA(14:1(9Z)/18:1(9Z)) [Mitochondrial Inner Membrane]
5. Cytidine triphosphate + PA(14:1(9Z)/18:1(9Z)) => CDP-DG(14:1(9Z)/18:1(9Z)) + Pyrophosphate; enzyme: Phosphatidate cytidylyltransferase (CdsA-RA); EC 2.7.7.41
6. CDP-DG(14:1(9Z)/18:1(9Z)) + Glycerol 3-phosphate => Cytidine monophosphate + PGP(14:1(9Z)/18:1(9Z)); enzyme: CDP-diacylglycerol--glycerol-3-phosphate 3-phosphatidyltransferase (PL D); EC 2.7.8.5
7. Water + PGP(14:1(9Z)/18:1(9Z)) => PG(14:1(9Z)/18:1(9Z)) + Phosphate; enzyme: Phosphatidylglycerophosphatase and protein-tyrosine phosphatase 1 (PTPMT1)
8. PG(14:1(9Z)/18:1(9Z)) + CDP-DG(20:1(11Z)/20:4(5Z,8Z,11Z,14Z)) => Cytidine monophosphate + CL(14:1(9Z)/18:1(9Z)/20:1(11Z)/20:4(5Z,8Z,11Z,14Z)); enzyme: Probable cardiolipin synthase (CMP-forming) (CLS)

Linked pathways:
Glycolysis via Dihydroxyacetone phosphate

Proteins:
Phosphatidate cytidylyltransferase (CdsA-RA, B6IDT4); BcDNA.GH07066 (mino, Q9Y137); 1-acyl-sn-glycerol-3-phosphate acyltransferase (Agpat1, Q9VYJ4); Glycerol-3-phosphate dehydrogenase [NAD(+)], cytoplasmic (Gpdh, Q9VML0); CDP-diacylglycerol--glycerol-3-phosphate 3-phosphatidyltransferase (PL D, Q9VE36); Phosphatidylglycerophosphatase and protein-tyrosine phosphatase 1 (PTPMT1, Q9VCI6); Probable cardiolipin synthase (CMP-forming) (CLS, Q9VBN4)

Metabolites:
CDP-DG(14:1(9Z)/18:1(9Z)); CDP-DG(20:1(11Z)/20:4(5Z,8Z,11Z,14Z)); CL(14:1(9Z)/18:1(9Z)/20:1(11Z)/20:4(5Z,8Z,11Z,14Z)); Coenzyme A; Cytidine monophosphate; Cytidine triphosphate; Dihydroxyacetone phosphate; Glycerol 3-phosphate; Hydrogen Ion; LPA(14:1(9Z)/0:0); Myristoleoyl-CoA; NAD; NADH; Oleoyl-CoA; PA(14:1(9Z)/18:1(9Z)); PG(14:1(9Z)/18:1(9Z)); PGP(14:1(9Z)/18:1(9Z)); Phosphate; Pyrophosphate; Water

References:
PMID 21676256, PMID 22409430, PMID 21985965, PMID 10731132, PMID 12537568, PMID 12537572